# Glycerolipid metabolism - Streptococcus thermophilus LMG 18311
KEGG pathway stl00561
Organism: Streptococcus thermophilus LMG 18311 (Prokaryotes > Bacteria > Bacilli > Streptococcus)
The steps and any description are KEGG's general ones. This genome's genes are matched to them by orthology.
Class: Metabolism > Lipid metabolism

Reactions
1-Acyl-sn-glycerol 3-phosphate => Phosphatidate. Phosphatidate + CoA <=> 1-Acyl-sn-glycerol 3-phosphate + Acyl-CoA (R02241, EC 2.3.1.51). Catalysed by 1-acyl-sn-glycerol-3-phosphate acyltransferase: stu1563.
Acyl phosphate + sn-Glycerol 3-phosphate => 1-Acyl-sn-glycerol 3-phosphate. Acyl phosphate + sn-Glycerol 3-phosphate <=> 1-Acyl-sn-glycerol 3-phosphate + Orthophosphate (R12241, EC 2.3.1.275). Catalysed by acyl phosphate:glycerol-3-phosphate acyltransferase: stu0587.
1,2-Diacyl-sn-glycerol => Phosphatidate. ATP + 1,2-Diacyl-sn-glycerol <=> ADP + Phosphatidate (R02240, EC 2.7.1.107). Catalysed by diacylglycerol kinase (ATP): stu1553.
Diglucosyldiacylglycerol => Glycerophosphoglycoglycerolipid. Phosphatidylglycerol + Diglucosyldiacylglycerol <=> 1,2-Diacyl-sn-glycerol + Glycerophosphoglycoglycerolipid (R05081, EC 2.7.8.20). Catalysed by lipoteichoic acid synthase: stu0636.
1,2-Diacyl-sn-glycerol => 1,2-Diacyl-3-alpha-D-glucosyl-sn-glycerol. UDP-glucose + 1,2-Diacyl-sn-glycerol <=> UDP + 1,2-Diacyl-3-alpha-D-glucosyl-sn-glycerol (R10850, EC 2.4.1.337). Catalysed by 1,2-diacylglycerol 3-alpha-glucosyltransferase: stu0570.
1,2-Diacyl-3-alpha-D-glucosyl-sn-glycerol => alpha-Kojibiosyldiacylglycerol. UDP-glucose + 1,2-Diacyl-3-alpha-D-glucosyl-sn-glycerol <=> UDP + alpha-Kojibiosyldiacylglycerol (R05164, EC 2.4.1.208). Catalysed by 1,2-diacylglycerol-3-alpha-glucose alpha-1,2-glucosyltransferase: stu0569.
alpha-Kojibiosyldiacylglycerol => Glycerophosphoglycoglycerolipid. Phosphatidylglycerol + alpha-Kojibiosyldiacylglycerol <=> 1,2-Diacyl-sn-glycerol + Glycerophosphoglycoglycerolipid (R10849, EC 2.7.8.20). Catalysed by lipoteichoic acid synthase: stu0636.
D-Glycerate => 2-Phospho-D-glycerate. D-Glycerate + ATP <=> 2-Phospho-D-glycerate + ADP (R08572, EC 2.7.1.165). Catalysed by glycerate 2-kinase: grk (stu0633).
Acyl-[acyl-carrier protein] => Acyl phosphate. Acyl-[acyl-carrier protein] + Orthophosphate <=> Acyl phosphate + Acyl-carrier protein (R12240, EC 2.3.1.274). Catalysed by phosphate acyltransferase: plsX (stu0028).
